# Protein processing in endoplasmic reticulum - Burkholderia pseudomallei 1106a
KEGG pathway bpl04141
Organism: Burkholderia pseudomallei 1106a (Prokaryotes > Bacteria > Betaproteobacteria > Burkholderia)
Projected from a reference pathway through KEGG orthologs, so not all of it need apply to this organism.
Only part of this genome's gene assignments is listed here.
Class: Genetic Information Processing > Folding, sorting and degradation

[Genes]
  hsp90 (BURPS1106A_1167): molecular chaperone HSP90 family [K04079]
  BURPS1106A_1472: heat shock protein, Hsp20 family [K13993]
  BURPS1106A_3424: heat shock protein, Hsp20 family [K13993]
  BURPS1106A_A3093: heat shock protein, Hsp20 family [K13993]
